Pathway: Mycolic acid biosynthesis - Vibrio sp. B1Z05
KEGG pathway viq00074
Organism: Vibrio sp. B1Z05 (Prokaryotes > Bacteria > other Gammaproteobacteria > Vibrio)
Genes are placed on KEGG's reference pathway by orthology. The organism may not use every step.
Only part of this genome's gene assignments is listed here.
Class: Metabolism > Lipid metabolism

[Reactions]
- Malonyl-CoA + Acyl-carrier protein => Malonyl-[acyl-carrier protein]. Malonyl-CoA + Acyl-carrier protein <=> CoA + Malonyl-[acyl-carrier protein] (R01626, EC 2.3.1.39). Catalysed by [acyl-carrier-protein] S-malonyltransferase: fabD (QV280_08530).
